2015_09_11_model (marichards/methanococcus): genome-scale metabolic model of an organism or community that the file does not name
File 2015_09_11_model.mat in the GitHub repository marichards/methanococcus.
M_maripaludis_probanno.xml

The model has 706 reactions, 718 metabolites and 542 genes. Metabolites by compartment: cytosol 665, extracellular space 53.

Subsystems (reactions, genes):
- Exchange: 57, 0
- Transport: 55, 71
- Reactions with no subsystem: 36, 27
- Glycerolipid and Glycerophospholipid Metabolism (Bacteria): 30, 5
- Coenzyme B12 Biosynthesis: 27, 19
- Protein Degradation: 19, 2
- Coenzyme B Biosynthesis: 17, 4
- Tetrahydromethanopterin Biosynthesis: 16, 7
- Methanogenesis: 14, 100
- Amino Acid Biosynthesis: 13, 10
- Fatty Acid Biosynthesis: 13, 1
- Archaellin Synthesis: 13, 14
- De Novo Purine Biosynthesis: 12, 12
- Glycolysis and Gluconeogenesis: 12, 9
- Methionine Biosynthesis: 10, 7
- Histidine Biosynthesis: 10, 12
- Teichoic and Lipoteichoic Acids Biosynthesis: 10, 1
- Unsaturated Fatty Acid Biosynthesis; Biotin Biosynthesis: 10, 1
- Arginine Biosynthesis: 9, 8
- Chorismate Synthesis: 9, 8
- NAD/NADP Cofactor Biosynthesis: 9, 6
- Purine Conversions: 9, 6
- Coenzyme A Biosynthesis: 9, 7
- Archaeal Lipids: 9, 6
- Pyrimidine Conversions: 9, 7
- Coenzyme F420 Biosynthesis: 9, 7
- Methylglyoxal Metabolism: 9, 3
- Riboflavin, FMN, and FAD Metabolism: 8, 4
- Branched Chain Amino Acid Biosynthesis: 8, 6
- Heme and Siroheme Biosynthesis: 8, 9
- Tryptophan Synthesis: 8, 7
- Purine Conversions; Pyrimidine Conversions: 8, 1
- De Novo Pyrimidine Synthesis: 7, 11
- Lysine Biosynthesis DAP Pathway: 7, 6
- Isoprenoid Biosynthesis; Archaeal Lipids: 7, 6
- Menaquinone and Phylloquinone Biosynthesis: 7, 0
- Methanofuran Biosynthesis: 7, 6
- Peptidoglycan Biosynthesis: 6, 4
- Folate Biosynthesis: 6, 3
- Thiamin Biosynthesis: 6, 4
- Selenocysteine metabolism: 6, 4
- Coenzyme M Biosynthesis: 5, 5
- Coenzyme A Biosynthesis; Branched Chain Amino Acid Biosynthesis: 5, 2
- Coenzyme F430 Biosynthesis: 5, 0
- Pentose Phosphate Pathway: 4, 4
- Ribonucleotide Reduction: 4, 1
- Methionine Salvage: 4, 4
- Biotin Biosynthesis: 4, 4
- TCA Cycle: 4, 9
- Polyprenyl Diphosphate Biosynthesis: 4, 1
- Glutamine/Glutamate/Aspartate/Asparagine Biosynthesis: 3, 5
- Protein Acetylation and Deacetylation in Bacteria: 3, 1
- Sialic Acid Metabolism: 3, 3
- Ubiquionine Biosynthesis: 3, 2
- Pyruvate Metabolism II: Acetyl-CoA, Acetogenesis from Pyruvate: 3, 2
- Polyamine Metabolism: 2, 2
- Threonine and Homoserine Biosynthesis: 2, 1
- N-Linked Glycosylation in Bacteria: 2, 1
- Phenylalanine and Tyrosine Branches from Chorismate: 2, 3
- Branched Chain Amino Acid Degradation Regulons: 2, 2
- Sulfate Assimilation: 2, 2
- dTDP-Rhamnose Synthesis: 2, 2
- Threonine Degradation; Glycine Biosynthesis: 2, 0
- KDO2-Lipid A Biosynthesis: 2, 2
- Glutathione Biosynthesis: 2, 2
- Glycolysis: 2, 1
- Glycolate, Glyoxylate Interconversions: 2, 0
- Purine conversions: 2, 1
- Protocatechuate branch of beta-ketoadipate pathway: 1, 2
- Glyoxylate Bypass: 1, 1
- Lysine Degradation: 1, 1
- Serine Biosynthesis: 1, 2
- Selenocysteine Metabolism: 1, 1
- Creatine and Creatinine Degradation: 1, 1
- Ribosome LSU (Bacteria): 1, 18
- Acetoin, Butanediol Metabolism: 1, 1
- Formaldehyde Assimilation: Ribulose Monophosphate Pathway: 1, 1
- DNA-Replication: 1, 7
- Alanine Biosynthesis: 1, 1
- Folate Biosynthesis; Pentose Phosphate Pathway: 1, 1
- Valine, Leucine, and Isoleucine Biosynthesis: 1, 1
- Pyridoxin(Vitamin B6) Biosynthesis: 1, 2
- tRNA Modification (Bacteria); rRNA Modification (Bacteria): 1, 1
- Glycine Reductase, Sarcosine Reductase, and Betaine Reductase: 1, 2
- Branched Chain Amino Acid Biosynthesis; Acetoin, Butanediol Metabolism: 1, 2
- tRNA Modification (Bacteria): 1, 2
- Nitrogen Fixation: 1, 6
- Methionine Degradation: 1, 2
- Pyruvate Alanine Serine Interconversions: 1, 1
- Sphingolipid Biosynthesis; Biotin Biosynthesis: 1, 1
- Pentose Phosphate Pathway; De Novo Purine Biosynthesis: 1, 1
- Pyruvate:Ferredoxin Oxidoreductase: 1, 6
- Sucrose Metabolism; Teichuronic Acid Biosynthesis: 1, 1
- tRNA Aminoacylation; Heme and Siroheme Biosynthesis: 1, 1
- cAMP Signaling in Bacteria; Purine Conversions: 1, 1
- Folate Biosynthesis; Tryptophan Synthesis: 1, 1
- L-Fucose Utilization: 1, 1
- HMG CoA Synthesis: 1, 1
- Histidine Biosynthesis; Purine Conversions: 1, 1
- cAMP Signaling in Bacteria: 1, 2
- Methionine Biosynthesis/Degradation: 1, 1
- Lysine Biosynthesis DAP Pathway; Threonine and Homoserine Biosynthesis: 1, 1
- Branched Chain Amino Acid Synthesis; Acetoin, Butanediol Metabolism: 1, 2
- Peptidoglycan Biosynthesis; Amino Acid Biosynthesis: 1, 1
- Glycolysis and Gluconeogenesis; Theronine and Homoserine Biosynthesis: 1, 3
- Glycogen Metabolism: 1, 1
- Thioredoxin-disulfide Reductase; Pyrimidine Conversions: 1, 1
- Sucrose Metabolism: 1, 1
- Peptide Methionine Sufoxide Reductase: 1, 1
- Lysine Biosynthesis; Threonine and Homoserine Biosynthesis: 1, 1
- Glycine and Serine Utilization: 1, 1
- Isoprenoid Biosynthesis: 1, 1
- Mannose Metabolism: 1, 2
- Succinate Dehydrogenase: 1, 2
- Coenzyme B12 Synthesis: 1, 1
- Glycine and Serine Utilization; Serine Biosynthesis: 1, 2
- HPr Catabolite Repression System: 1, 1
- Polyamine Metabnolism; Arginine and Ornithine Degradation: 1, 1
- Non-Growth Associated Maintenance: 1, 0
- Hydroxyaromatic Decarboxylase Family: 1, 2
- Glycine and Serine Utilization; Serine Biosynthesis; Pyridoxin Biosynthesis: 1, 1
- Glutathione: Biosynthesis and gamma-Glutamyl Cycle: 1, 0
- Chorismate Synthesis; Phenylalanine Synthesis: 1, 0
- CO2 Uptake, Carboxysome: 1, 2
- LOS Core Oligosaccharide Biosynthesis: 1, 3
- Inorganic Sulfur Assimilation: 1, 0
- Glycine and Serine Utilization; Threonine Degradation; Glycine Biosynthesis: 1, 1
- Polyamine Metabolism; Arginine and Ornithine Degradation: 1, 0
- Glutathione: Redox Cycle: 1, 1
- LOS core oligosaccharide biosynthesis: 1, 1
- Triacylglycerol Metabolism: 1, 1
- Coenzyme B12 Biosynthesis; Heme and Siroheme Biosynthesis: 1, 1
- Threonine Degradation; Arginine and Ornithine Degradation: 1, 0
- Pyruvate Metabolism I: Anaplerotic Reactions, PEP: 1, 2
- Cysteine Biosynthesis: 1, 1
- Formate Hydrogenase: 1, 1
- Arginine and Ornithine Degradation: 1, 1
- Tryptophan Catabolism; Pyruvate Metabolism II: Acetyl-CoA, Acetogenesis from Pyruvate: 1, 1
- Sulfur Assimilation: 1, 1
- Serine-Glyoxylate Cycle: 1, 0

Biomass reaction GramNegativeBiomass auto biomass: 0.246697 L-Arginine [cytosol] + 0.00309647 CoA [cytosol] + 0.127801 L-Methionine [cytosol] + 35.5403 H2O [cytosol] + 0.427934 L-Alanine [cytosol] + 0.211073 L-Threonine [cytosol] + 0.00309647 NADP [cytosol] + 0.00309647 Mg [cytosol] + 0.00309647 NAD [cytosol] + 0.00309647 Riboflavin [cytosol] + 40.1102 ATP [cytosol] + 0.200831 L-Aspartate [cytosol] + 0.50987 Glycine [cytosol] + 0.285438 L-Lysine [cytosol] + 0.179456 L-Serine [cytosol] + 0.00309647 Siroheme [cytosol] + 0.00309647 Fe2 [cytosol] + 0.0841036 CTP [cytosol] + 0.135407 GTP [cytosol] + 0.00309647 Putrescine [cytosol] + 0.00309647 Spermidine [cytosol] + 0.219088 L-Glutamate [cytosol] + 0.219088 L-Glutamine [cytosol] + 0.0214393 dATP [cytosol] + 0.0761465 L-Cysteine [cytosol] + 0.0214393 TTP [cytosol] + 0.375389 L-Leucine [cytosol] + 0.00309647 K [cytosol] + 0.00309647 S-Adenosyl-L-methionine [cytosol] + Protein_biosynthesis [cytosol] + 0.0908319 UTP [cytosol] + 0.120677 L-Tyrosine [cytosol] + DNA_replication [cytosol] + 0.00309647 Co2 [cytosol] + 0.200831 L-Asparagine [cytosol] + 0.0030965 H4MPT [cytosol] + 0.0030965 CoM [cytosol] + 0.00309647 FAD [cytosol] + 0.0472019 L-Tryptophan [cytosol] + 0.0106076 dCTP [cytosol] + 0.00309647 Pyridoxal_phosphate [cytosol] + 0.184355 L-Proline [cytosol] + 0.00309647 TPP [cytosol] + 0.0030965 HTP [cytosol] + 0.0030965 Methanofuran [cytosol] + RNA_transcription [cytosol] + 0.0030965 Coenzyme_F420 [cytosol] + 0.241799 L-Isoleucine [cytosol] + 0.154519 L-Phenylalanine [cytosol] + 0.0106076 dGTP [cytosol] + 0.0792636 L-Histidine [cytosol] + 0.00309647 Cl- [cytosol] + 0.352233 L-Valine [cytosol] + 0.00309647 fe3 [cytosol] + 0.00309647 GSH [cytosol] + 0.00309647 Ca2 [cytosol] + 0.00309647 Calomide [cytosol] + 0.00309647 ACP [cytosol] + 0.0030965 Factor_430 [cytosol] + 0.0030965 Coenzyme_F420-3 [cytosol] + 0.0030965 Molybdenum [cytosol] + 0.0030965 Archaellin [extracellular space] + 0.0030965 Selenoprotein [cytosol] + 0.0030965 Saturated_CDP-archaeol [cytosol] + 0.0030965 Saturated_Archaetidylserine [cytosol] => 40 H [cytosol] + 39.9969 Phosphate [cytosol] + 40 ADP [cytosol] + 0.484612 PPi [cytosol] + 0.00309647 Dimethylbenzimidazole [cytosol] + 0.00309647 apo-ACP [cytosol] + Biomass [cytosol] + 0.00309647 Cobinamide [cytosol]